glycogen degradation I in an organism or community that the file does not name
Subsystem of Coproplasma_stercoravium_corn_gapFilled_adapted (ParkinsonLab/Chicken_microbiome), a genome-scale metabolic model of an organism or community that the file does not name. It holds 18 reactions and 3 genes.

1. sucrose glucohydrolase (rxn00575_c0), EC 3.2.1.20
   H2O + Sucrose -> D-Glucose + D-Fructose  (cytosol)
   Genes: k141_1705_2521_4053

2. Amylomaltase (maltotriose) (rxn08126_c0), EC 2.4.1.25, 2.4.1.3
   Maltose + Amylotriose <-> D-Glucose + Maltotetraose  (cytosol)
   Genes: k141_1523_3833_5317

3. Amylomaltase (maltotetraose) (rxn08127_c0), EC 2.4.1.25, 2.4.1.3
   Maltose + Maltotetraose <-> D-Glucose + Maltopentaose  (cytosol)
   Genes: k141_1523_3833_5317

4. Amylomaltase (maltopentaose) (rxn08128_c0), EC 2.4.1.25, 2.4.1.3
   Maltose + Maltopentaose <-> D-Glucose + Maltohexaose  (cytosol)
   Genes: k141_1523_3833_5317

5. Amylomaltase (maltohexaose) (rxn08129_c0), EC 2.4.1.25, 2.4.1.3
   Maltose + Maltohexaose <-> D-Glucose + Maltoheptaose  (cytosol)
   Genes: k141_1523_3833_5317

6. alpha-D-Glucose 1-phosphate 1,6-phosphomutase (rxn00704_c0), EC 5.4.2.2, 2.7.5.1
   Glucose-1-phosphate <-> D-glucose-6-phosphate  (cytosol)
   Genes: k141_1005_4537_6069

7. D-Ribose 1,5-phosphomutase (rxn00778_c0), EC 5.4.2.2, 2.7.5.1
   Ribose 1-phosphate <-> ribose-5-phosphate  (cytosol)
   Genes: k141_1005_4537_6069

8. alpha-D-Hexose 1-phosphate 1,6-phosphomutase (rxn02379_c0), EC 5.4.2.2, 2.7.5.1
   alpha-D-Hexose 1-phosphate <-> alpha-D-Hexose 6-phosphate  (cytosol)
   Genes: k141_1005_4537_6069

9. Maltodextrin glucosidase (maltotriose) (rxn05746_c0), EC 3.2.1.20
   H2O + Amylotriose -> Maltose + D-Glucose  (cytosol)
   Genes: k141_1705_2521_4053

10. maltose glucohydrolase (rxn00022_c0), EC 3.2.1.20
   H2O + Maltose -> 2 D-Glucose  (cytosol)
   Genes: k141_1705_2521_4053

11. Maltodextrin glucosidase (dextrin) (rxn09989_c0), EC 3.2.1.20
   5 H2O + Dextrin -> 6 D-Glucose  (cytosol)
   Genes: k141_1705_2521_4053

12. alpha-D-glucose 1,6-phosphomutase (rxn12204_c0), EC 5.4.2.2, 2.7.5.1
   Glucose-1-phosphate <-> beta-D-Glucose 6-phosphate  (cytosol)
   Genes: k141_1005_4537_6069

13. maltose glucohydrolase (rxn15010_c0), EC 3.2.1.20
   H2O + alpha-Maltose -> 2 ALPHA-D-GLUCOSE  (cytosol)
   Genes: k141_1705_2521_4053

14. maltose glucohydrolase (rxn15011_c0), EC 3.2.1.20
   H2O + beta-Maltose -> 2 ALPHA-D-GLUCOSE  (cytosol)
   Genes: k141_1705_2521_4053

15. sucrose glucohydrolase (rxn15067_c0), EC 3.2.1.20
   H2O + Sucrose -> beta-D-Glucose + D-Fructose  (cytosol)
   Genes: k141_1705_2521_4053

16. sucrose glucohydrolase (rxn15068_c0), EC 3.2.1.20
   H2O + Sucrose -> D-Fructose + ALPHA-D-GLUCOSE  (cytosol)
   Genes: k141_1705_2521_4053

17. D-Ribose 1,5-phosphomutase (rxn15115_c0), EC 5.4.2.2, 2.7.5.1
   Ribose 1-phosphate <-> alpha-D-Ribose 5-phosphate  (cytosol)
   Genes: k141_1005_4537_6069

18. maltodextrin glucosidase (rxn90024_c0), EC 3.2.1.20
   3 H2O + Maltodextrin -> 4 D-Glucose  (cytosol)
   Genes: k141_1705_2521_4053